# Cardiolipin Biosynthesis CL(18:1(9Z)/14:0/22:5(7Z,10Z,13Z,16Z,19Z)/22:6(4Z,7Z,10Z,13Z,16Z,19Z)) (SMP0214024)

Organism: Homo sapiens
Category: Metabolite Pathway / Metabolic

## Description
Cardiolipin (CL) is an important component of the inner mitochondrial membrane where it constitutes about 20% of the total lipid composition. It is essential for the optimal function of numerous enzymes that are involved in mitochondrial energy metabolism (Wikipedia). Cardiolipin biosynthesis occurs mainly in the mitochondria, but there also exists an alternative synthesis route for CDP-diacylglycerol that takes place in the endoplasmic reticulum. This second route may supplement this pathway. All membrane-localized enzymes are coloured dark green in the image. First, dihydroxyacetone phosphate (or glycerone phosphate) from glycolysis is used by the cytosolic enzyme glycerol-3-phosphate dehydrogenase [NAD(+)] to synthesize sn-glycerol 3-phosphate. Second, the mitochondrial outer membrane enzyme glycerol-3-phosphate acyltransferase esterifies an acyl-group to the sn-1 position of sn-glycerol 3-phosphate to form 1-acyl-sn-glycerol 3-phosphate (lysophosphatidic acid or LPA). Third, the enzyme 1-acyl-sn-glycerol-3-phosphate acyltransferase converts LPA into phosphatidic acid (PA or 1,2-diacyl-sn-glycerol 3-phosphate) by esterifying an acyl-group to the sn-2 position of the glycerol backbone. PA is then transferred to the inner mitochondrial membrane to continue cardiolipin synthesis. Fourth, magnesium-dependent phosphatidate cytidylyltransferase catalyzes the conversion of PA into CDP-diacylglycerol. Fifth, CDP-diacylglycerol--glycerol-3-phosphate 3-phosphatidyltransferase synthesizes phosphatidylglycerophosphate (PGP). Sixth, phosphatidylglycerophosphatase and protein-tyrosine phosphatase dephosphorylates PGP to form phosphatidylglycerol (PG). Last, cardiolipin synthase catalyzes the synthesis of cardiolipin by transferring a phosphatidyl group from a second CDP-diacylglycerol to PG. It requires a divalent metal cation cofactor.

## Reactions among these elements
1. Dihydroxyacetone phosphate + NADH => Glycerol 3-phosphate + NAD; catalyst: Glycerol-3-phosphate dehydrogenase [NAD(+)], cytoplasmic (GPD1)
2. Oleoyl-CoA + Glycerol 3-phosphate => Coenzyme A + LysoPA(18:1(9Z)/0:0); catalyst: Glycerol-3-phosphate acyltransferase (GPAM), glycerol-3-phosphate acyltransferase

## Proteins
Glycerol-3-phosphate dehydrogenase [NAD(+)], cytoplasmic (GPD1, P21695); 1-Acyl-sn-glycerol-3-phosphate acyltransferase epsilon (AGPAT5, Q9NUQ2); Phosphatidate cytidylyltransferase 2 (CDS2, O95674); CDP-diacylglycerol--glycerol-3-phosphate 3-phosphatidyltransferase, mitochondrial (PGS1, Q32NB8); Phosphatidylglycerophosphatase and protein-tyrosine phosphatase 1 (PTPMT1, Q8WUK0); Cardiolipin synthase (CRLS1, Q9UJA2); Glycerol-3-phosphate acyltransferase

## Genes in the diagram
GPAM

## Metabolites
CDP-DG(18:1(9Z)/14:0); CDP-DG(22:5(7Z,10Z,13Z,16Z,19Z)/22:6(4Z,7Z,10Z,13Z,16Z,19Z)); Coenzyme A; Cytidine monophosphate; Cytidine triphosphate; Dihydroxyacetone phosphate; Glycerol 3-phosphate; Hydrogen Ion; LysoPA(18:1(9Z)/0:0); NAD; NADH; Oleoyl-CoA; PA(18:1(9Z)/14:0); PG(16:0/16:0); PGP(18:1(9Z)/14:0); Phosphate; Pyrophosphate; Tetradecanoyl-CoA ; Water

## References
PMID 16678169, PMID 21173190, PMID 22409430, PMID 18238778, PMID 16460752, PMID 24549054, PMID 7772607, PMID 14702039, PMID 17974005